One subsystem of m9-EX_glc_e7.44-EX_h2o2_e0.5-oxidative_stress_60minContext_Model (extrevaro/e-merlin), a genome-scale metabolic model of Pseudomonas putida KT2440: 4 reactions and 7 genes.
The model file names no subsystems; reactions are grouped by the subsystem or pathway that their identifiers have in BiGG, VMH, KEGG or MetaCyc, so a group may be only a fragment of its pathway.

- 2 Ferricytochrome c C42H52FeN8O6S2 [cytosol] + Reduced pyrroloquinoline-quinone [periplasm] → 2 Ferrocytochrome c C42H53FeN8O6S2 [cytosol] + Pyrroloquinoline-quinone [periplasm]. Cytochrome c reductase  pqq dependent, encoded by PP_2675.
- Glycol + Pyrroloquinoline-quinone → Glycolaldehyde + Reduced pyrroloquinoline-quinone in the periplasm. Glycol dehydrogenase  forward rxn  ethanol   acetaldehyde, encoded by PP_2674 or PP_2679.
- H2O + Phenethylamine + Pyrroloquinoline-quinone → Ammonium + Phenylacetaldehyde + Reduced pyrroloquinoline-quinone in the periplasm. Phenethylamine pqq  oxidoreductase  deaminating, encoded by PP_3459 and PP_3460 and PP_3461 and PP_3462.
- Phenylethyl alcohol + Pyrroloquinoline-quinone → Phenylacetaldehyde + Reduced pyrroloquinoline-quinone in the periplasm. PhenylethylalcoholPQQ oxidoreductase, encoded by PP_2674 or PP_2679.

Subsystem: Aromatic Compounds Degradation, Phenylacetyl CoA Catabolom